Fructose and mannose metabolism in an organism or community that the file does not name
Subsystem of Pseudomonas_E_iridis_S13_bc10_testmultiplegenomes (TheMEMOLab/SalmonMicrobialGenomeAtlas_SMGA), a genome-scale metabolic model of an organism or community that the file does not name. It holds 8 reactions and 11 genes.
The model file names no subsystems; reactions are grouped by the subsystem or pathway that their identifiers have in BiGG, VMH, KEGG or MetaCyc, so a group may be only a fragment of its pathway.

reaction | equation | compartment | EC | gene rule | PMID
R_rxn00629: D Mannitol NAD plus 2 oxidoreductase | NAD+ + D-Mannitol <-> H+ + NADH + D-Fructose | cytosol | 1.1.1.11, 1.1.1.124, 1.1.1.138 | Pseudomonas_E_iridis_S13_bc10__testmultiplegenomes.RAST.CDS.1491 or Pseudomonas_E_iridis_S13_bc10__testmultiplegenomes.RAST.CDS.1490 | -
R_rxn01329: D mannose 6 phosphate 1 6 phosphomutase | D-Mannose 6-phosphate <-> D-Mannose 1-phosphate | cytosol | 5.4.2.8 | Pseudomonas_E_iridis_S13_bc10__testmultiplegenomes.RAST.CDS.4697 or Pseudomonas_E_iridis_S13_bc10__testmultiplegenomes.RAST.CDS.662 | -
R_rxn00640: GDP D mannose 1 phosphate guanylyltransferase | GDP + D-Mannose 1-phosphate -> Phosphate + GDP-D-mannose | cytosol | 2.7.7.22 | Pseudomonas_E_iridis_S13_bc10__testmultiplegenomes.RAST.CDS.3500 or Pseudomonas_E_iridis_S13_bc10__testmultiplegenomes.RAST.CDS.4554 | -
R_rxn00638: GDP D mannose NAD plus 6 oxidoreductase | H2O + 2 NAD+ + GDP-D-mannose <-> 3 H+ + 2 NADH + GDP D mannuronate | cytosol | 1.1.1.132 | Pseudomonas_E_iridis_S13_bc10__testmultiplegenomes.RAST.CDS.3489 | -
R_rxn00642: GDP mannose 4 6 hydro lyase GDP 4 dehydro 6 deoxy D mannose forming | GDP-D-mannose -> H2O + GDP-4-dehydro-6-deoxy-D-mannose | cytosol | 4.2.1.47 | Pseudomonas_E_iridis_S13_bc10__testmultiplegenomes.RAST.CDS.4556 or Pseudomonas_E_iridis_S13_bc10__testmultiplegenomes.RAST.CDS.4555 | -
R_rxn00641: GTP alpha D mannose 1 phosphate guanylyltransferase | GTP + D-Mannose 1-phosphate -> Diphosphate + GDP-D-mannose | cytosol | 2.7.7.13 | Pseudomonas_E_iridis_S13_bc10__testmultiplegenomes.RAST.CDS.3500 or Pseudomonas_E_iridis_S13_bc10__testmultiplegenomes.RAST.CDS.4554 | -
R_rxn01492: ATP D fructose 1 phosphate 6 phosphotransferase | ATP + D-Fructose 1-phosphate -> H+ + ADP + D-Fructose 1,6-bisphosphate | cytosol | 2.7.1.56 | Pseudomonas_E_iridis_S13_bc10__testmultiplegenomes.RAST.CDS.3662 | -
R_rxn01870: D Fructose 1 phosphate D glyceraldehyde 3 phosphate lyase | D-Fructose 1-phosphate <-> Dihydroxyacetone phosphate + D-Glyceraldehyde | cytosol | 4.1.2.13 | Pseudomonas_E_iridis_S13_bc10__testmultiplegenomes.RAST.CDS.4977 | -